Lactobacillus fabifermentans T30PCM01 (Tjmoutinho/Lactobacillus): Glutathione metabolism
Organism: Lactiplantibacillus fabifermentans T30PCM01
4 reactions and 4 genes.
The model file names no subsystems; reactions are grouped by the subsystem or pathway that their identifiers have in BiGG, VMH, KEGG or MetaCyc, so a group may be only a fragment of its pathway.

1. L-cysteinylglycine dipeptidase, EC 3.4.11.1, 3.4.11.2, 3.4.11.23
   H2O + Cys-Gly <=> Glycine + L-Cysteine  (cytosol)
   Genes: 1400520_._3_._peg_._236 or 1400520_._3_._peg_._1356

2. glutathione gamma-glutamylaminopeptidase, EC 2.3.2.2, 3.4.19.13
   L-Glutamate + Cys-Gly => H2O + GSH  (cytosol)

3. Glutathione:hydrogen-peroxide oxidoreductase, EC 1.11.1.9
   H2O2 + 2 GSH => 2 H2O + Oxidized glutathione  (cytosol)
   Genes: 1400520_._3_._peg_._201 or 1400520_._3_._peg_._201

4. Thiosulfate:thiol sulfurtransferase, EC 2.8.1.3
   2 GSH + H2S2O3 <=> H+ + Sulfite + Oxidized glutathione + H2S  (cytosol)
   Genes: 1400520_._3_._peg_._1911

Genes: 1400520_._3_._peg_._236, 1400520_._3_._peg_._1356, 1400520_._3_._peg_._201, 1400520_._3_._peg_._1911